Pathway: Fatty acid degradation - Sporosarcina sp. ANT_H38
KEGG pathway spoh00071
Organism: Sporosarcina sp. ANT_H38 (Prokaryotes > Bacteria > Bacilli > Sporosarcina)
Projected from a reference pathway through KEGG orthologs, so not all of it need apply to this organism.
Only part of this genome's gene assignments is listed here.
Class: Metabolism > Lipid metabolism

beta-Oxidation (module M00087, complete in this genome):
Step 1: Palmitoyl-CoA => trans-Hexadec-2-enoyl-CoA. Reaction R01279.
Step 2: trans-Hexadec-2-enoyl-CoA <=> (S)-3-Hydroxyhexadecanoyl-CoA. (S)-3-Hydroxyhexadecanoyl-CoA <=> trans-Hexadec-2-enoyl-CoA + H2O (R04738, EC 4.2.1.17). Catalysed by enoyl-CoA hydratase: GGGNBK_09380.
Step 3: (S)-3-Hydroxyhexadecanoyl-CoA <=> 3-Oxopalmitoyl-CoA. (S)-3-Hydroxyhexadecanoyl-CoA + NAD+ <=> 3-Oxopalmitoyl-CoA + NADH + H+ (R04737, EC 1.1.1.35). Catalysed by 3-hydroxyacyl-CoA dehydrogenase: fadB (GGGNBK_19145).
Step 4: 3-Oxopalmitoyl-CoA <=> Tetradecanoyl-CoA + Acetyl-CoA. Tetradecanoyl-CoA + Acetyl-CoA <=> CoA + 3-Oxopalmitoyl-CoA (R03991, EC 2.3.1.16). Catalysed by acetyl-CoA acyltransferase: paaJ (GGGNBK_02870), paaJ (GGGNBK_19140).
Step 5: Tetradecanoyl-CoA => trans-Tetradec-2-enoyl-CoA. Reaction R03990.
Step 6: trans-Tetradec-2-enoyl-CoA <=> (S)-3-Hydroxytetradecanoyl-CoA. (S)-3-Hydroxytetradecanoyl-CoA <=> trans-Tetradec-2-enoyl-CoA + H2O (R04740, EC 4.2.1.17). Catalysed by enoyl-CoA hydratase: GGGNBK_09380.
Step 7: (S)-3-Hydroxytetradecanoyl-CoA <=> 3-Oxotetradecanoyl-CoA. (S)-3-Hydroxytetradecanoyl-CoA + NAD+ <=> 3-Oxotetradecanoyl-CoA + NADH (R04739, EC 1.1.1.35). Catalysed by 3-hydroxyacyl-CoA dehydrogenase: fadB.
Step 8: 3-Oxotetradecanoyl-CoA <=> Lauroyl-CoA + Acetyl-CoA. Lauroyl-CoA + Acetyl-CoA <=> CoA + 3-Oxotetradecanoyl-CoA (R03858, EC 2.3.1.16). Catalysed by acetyl-CoA acyltransferase: paaJ.
Step 9: Lauroyl-CoA => 2-trans-Dodecenoyl-CoA. Reaction R03857.
Step 10: 2-trans-Dodecenoyl-CoA <=> (S)-3-Hydroxydodecanoyl-CoA. (S)-3-Hydroxydodecanoyl-CoA <=> 2-trans-Dodecenoyl-CoA + H2O (R04170, EC 4.2.1.17). Catalysed by enoyl-CoA hydratase: GGGNBK_09380.
Step 11: (S)-3-Hydroxydodecanoyl-CoA <=> 3-Oxododecanoyl-CoA. (S)-3-Hydroxydodecanoyl-CoA + NAD+ <=> 3-Oxododecanoyl-CoA + NADH + H+ (R04741, EC 1.1.1.35). Catalysed by 3-hydroxyacyl-CoA dehydrogenase: fadB.
Step 12: 3-Oxododecanoyl-CoA <=> Decanoyl-CoA + Acetyl-CoA. Decanoyl-CoA + Acetyl-CoA <=> CoA + 3-Oxododecanoyl-CoA (R04742, EC 2.3.1.16). Catalysed by acetyl-CoA acyltransferase: paaJ.
Step 13: Decanoyl-CoA => trans-Dec-2-enoyl-CoA. Reaction R04754.
Step 14: trans-Dec-2-enoyl-CoA <=> (S)-Hydroxydecanoyl-CoA. (S)-Hydroxydecanoyl-CoA <=> trans-Dec-2-enoyl-CoA + H2O (R04744, EC 4.2.1.17). Catalysed by enoyl-CoA hydratase: GGGNBK_09380.
Step 15: (S)-Hydroxydecanoyl-CoA <=> 3-Oxodecanoyl-CoA. (S)-Hydroxydecanoyl-CoA + NAD+ <=> 3-Oxodecanoyl-CoA + NADH + H+ (R04743, EC 1.1.1.35). Catalysed by 3-hydroxyacyl-CoA dehydrogenase: fadB.
Step 16: 3-Oxodecanoyl-CoA <=> Octanoyl-CoA + Acetyl-CoA. Octanoyl-CoA + Acetyl-CoA <=> CoA + 3-Oxodecanoyl-CoA (R03778, EC 2.3.1.16). Catalysed by acetyl-CoA acyltransferase: paaJ.
Step 17: Octanoyl-CoA => trans-Oct-2-enoyl-CoA. Reaction R03777.
Step 18: trans-Oct-2-enoyl-CoA <=> (S)-3-Hydroxyoctanoyl-CoA. (S)-3-Hydroxyoctanoyl-CoA <=> trans-Oct-2-enoyl-CoA + H2O (R04746, EC 4.2.1.17). Catalysed by enoyl-CoA hydratase: GGGNBK_09380.
Step 19: (S)-3-Hydroxyoctanoyl-CoA <=> 3-Oxooctanoyl-CoA. (S)-3-Hydroxyoctanoyl-CoA + NAD+ <=> 3-Oxooctanoyl-CoA + NADH + H+ (R04745, EC 1.1.1.35). Catalysed by 3-hydroxyacyl-CoA dehydrogenase: fadB.
Step 20: 3-Oxooctanoyl-CoA <=> Hexanoyl-CoA + Acetyl-CoA. Hexanoyl-CoA + Acetyl-CoA <=> CoA + 3-Oxooctanoyl-CoA (R04747, EC 2.3.1.16). Catalysed by acetyl-CoA acyltransferase: paaJ.
Step 21: Hexanoyl-CoA => trans-Hex-2-enoyl-CoA. Hexanoyl-CoA + FAD <=> trans-Hex-2-enoyl-CoA + FADH2 (R04751, EC 1.3.8.1). Catalysed by butyryl-CoA dehydrogenase: aidB (GGGNBK_03655).
Step 22: trans-Hex-2-enoyl-CoA <=> (S)-Hydroxyhexanoyl-CoA. (S)-Hydroxyhexanoyl-CoA <=> trans-Hex-2-enoyl-CoA + H2O (R04749, EC 4.2.1.17). Catalysed by enoyl-CoA hydratase: GGGNBK_09380.
Step 23: (S)-Hydroxyhexanoyl-CoA <=> 3-Oxohexanoyl-CoA. (S)-Hydroxyhexanoyl-CoA + NAD+ <=> 3-Oxohexanoyl-CoA + NADH + H+ (R04748, EC 1.1.1.35). Catalysed by 3-hydroxyacyl-CoA dehydrogenase: fadB.
Step 24: 3-Oxohexanoyl-CoA <=> Butanoyl-CoA + Acetyl-CoA. Acetyl-CoA + Butanoyl-CoA <=> CoA + 3-Oxohexanoyl-CoA (R01177, EC 2.3.1.16, 2.3.1.9). Catalysed by acetyl-CoA C-acetyltransferase: paaJ (GGGNBK_03640), paaJ (GGGNBK_08305); acetyl-CoA acyltransferase: paaJ.
Step 25: Butanoyl-CoA => Crotonoyl-CoA. Butanoyl-CoA + FAD <=> FADH2 + Crotonoyl-CoA (R01175, EC 1.3.8.1). Catalysed by butyryl-CoA dehydrogenase: aidB.
Step 26: Crotonoyl-CoA <=> (S)-3-Hydroxybutanoyl-CoA. (S)-3-Hydroxybutanoyl-CoA <=> Crotonoyl-CoA + H2O (R03026, EC 4.2.1.17). Catalysed by enoyl-CoA hydratase: GGGNBK_09380.
Step 27: (S)-3-Hydroxybutanoyl-CoA <=> Acetoacetyl-CoA. (S)-3-Hydroxybutanoyl-CoA + NAD+ <=> Acetoacetyl-CoA + NADH + H+ (R01975, EC 1.1.1.35). Catalysed by 3-hydroxyacyl-CoA dehydrogenase: fadB.
Step 28: Acetoacetyl-CoA <=> Acetyl-CoA. 2 Acetyl-CoA <=> CoA + Acetoacetyl-CoA (R00238, EC 2.3.1.16, 2.3.1.9). Catalysed by acetyl-CoA C-acetyltransferase: paaJ; acetyl-CoA acyltransferase: paaJ.

Further reactions:
- Primary alcohol <=> Aldehyde. Primary alcohol + NAD+ <=> Aldehyde + NADH + H+ (R00623, EC 1.1.1.1). Catalysed by alcohol dehydrogenase, propanol-preferring: adhP (GGGNBK_12665).

Modules complete in this genome:
- beta-Oxidation (M00087)
